One subsystem of AGORA2 Helicobacter pylori BCS100H1, a genome-scale metabolic model of Helicobacter pylori BCS100H1, version 2.01: 149 reactions and 32 genes.
Reactions are grouped by the subsystem they have in other AGORA2 strains.

reaction | equation | compartment | EC | gene rule | PMID
S-adenosylhomocysteine nucleosidase | S-Adenosyl-L-homocysteine + H2O => Adenine + S-Ribosyl-L-homocysteine | cytoplasm | 3.2.2.9 | - | -
14-methyl-hexa-decanoyl-ACP[acyl-carrier-protein] transferase | 14-methyl-hexa-decanoyl-ACP + CoA <=> acyl carrier protein + fa12coa,Anteiso-C17:0 CoA Anteisoheptadecanoyl-CoA | cytoplasm | 2.3.1.180 | HPBCS100H1_RS06440 or WP_001199023.1 | -
2-methylbutanoyl-CoA[acyl-carrier-protein] transferase | 2-methylbutanoyl-CoA(4-) + acyl carrier protein <=> 2-methylbutanoyl-ACP,2-methylbutyryl-ACP + CoA | cytoplasm | 2.3.1.180 | WP_001199023.1 or HPBCS100H1_RS06440 | -
12-methyl-tetra-decanoyl-ACP[acyl-carrier-protein] transferase | 12-methyl-tetra-decanoyl-ACP + CoA <=> acyl carrier protein + fa4coa,Anteiso-C15:0 CoA Anteisopentadecanoyl-CoA | cytoplasm | 2.3.1.180 | WP_001199023.1 or HPBCS100H1_RS06440 | -
2-methylpropionyl-CoA[acyl-carrier-protein] transferase | acyl carrier protein + isobutyryl-CoA(4-) <=> 2-methylpropionyl-ACP,isobutyryl-ACP + CoA | cytoplasm | 2.3.1.180 | WP_001199023.1 or HPBCS100H1_RS06440 | -
14-methyl-pentadecanoyl-ACP[acyl-carrier-protein] transferase | 14-methyl-pentadecanoyl-ACP + CoA <=> acyl carrier protein + fa6coa,Iso-C16:0 CoA Isohexadecanoyl-CoA | cytoplasm | 2.3.1.180 | WP_001199023.1 or HPBCS100H1_RS06440 | -
15-methyl-hexa-decanoyl-ACP[acyl-carrier-protein] transferase | 15-methyl-hexa-decanoyl-ACP + CoA <=> acyl carrier protein + fa11coa, Iso-C17:0 CoA Isoheptadecanoyl-CoA | cytoplasm | 2.3.1.180 | WP_001199023.1 or HPBCS100H1_RS06440 | -
13-methyl-tetra-decanoyl-ACP[acyl-carrier-protein] transferase | 13-methyl-tetra-decanoyl-ACP + CoA <=> acyl carrier protein + fa3coa,Iso-C15:0 CoA Isopentadecanoyl-CoA | cytoplasm | 2.3.1.180 | HPBCS100H1_RS06440 or WP_001199023.1 | -
12-methyl-tridecanoyl-ACP[acyl-carrier-protein] transferase | 12-methyl-tridecanoyl-ACP + CoA <=> acyl carrier protein + fa1coa,Iso-C14:0 CoA Isotetradecanoyl-CoA | cytoplasm | 2.3.1.180 | HPBCS100H1_RS06440 or WP_001199023.1 | -
3-methylbutanoyl-CoA[acyl-carrier-protein] transferase | acyl carrier protein + Isovaleryl-CoA <=> 3-methylbutanoyl-ACP,isovaleryl-ACP + CoA | cytoplasm | 2.3.1.180 | WP_001199023.1 or HPBCS100H1_RS06440 | -
Malonyl CoAacyl carrier protein S malonyltransferase | acyl carrier protein + Malonyl-CoA => CoA + Malonyl-[acyl-carrier protein] | cytoplasm | - | HPBCS100H1_RS06440 or WP_001199023.1 | -
hexadecanoyl-ACP[acyl-carrier-protein] transferase | CoA + Palmitoyl-ACP (n-C16:0ACP) <=> acyl carrier protein + Palmitoyl-CoA (n-C16:0CoA) | cytoplasm | 2.3.1.180 | WP_001199023.1 or HPBCS100H1_RS06440 | -
stearyl-ACP[acyl-carrier-protein] transferase | CoA + Octadecanoyl-ACP (n-C18:0ACP) <=> acyl carrier protein + Stearoyl-CoA (n-C18:0CoA) | cytoplasm | 2.3.1.180 | HPBCS100H1_RS06440 or WP_001199023.1 | -
tetradecanoyl-ACP[acyl-carrier-protein] transferase | CoA + Myristoyl-ACP (n-C14:0ACP) <=> acyl carrier protein + Tetradecanoyl-CoA (n-C14:0CoA) | cytoplasm | 2.3.1.180 | HPBCS100H1_RS06440 or WP_001199023.1 | -
myristoyl-1-acylglycerol-3-phosphate O-acyltransferase | 1-tetradecanoyl-sn-glycerol 3-phosphate + Tetradecanoyl-CoA (n-C14:0CoA) => CoA + 1,2-ditetradecanoyl-sn-glycerol 3-phosphate | cytoplasm | 2.3.1.51 | WP_000841233.1 or HPBCS100H1_RS06175 | -
CDP-diacylglycerol synthetase (n-C14:0) | CTP + H+ + 1,2-ditetradecanoyl-sn-glycerol 3-phosphate => CDP-1,2-ditetradecanoylglycerol + Diphosphate | cytoplasm | 2.7.7.41 | HPBCS100H1_RS01480 or WP_000656907.1 | -
CDP-Diacylglycerol pyrophostatase (n-C14:0) | CDP-1,2-ditetradecanoylglycerol + H2O => CMP + 2 H+ + 1,2-ditetradecanoyl-sn-glycerol 3-phosphate | cytoplasm | 3.6.1.26 | HPBCS100H1_RS00500 | -
Phosphatidylglycerol synthase (n-C14:0) | CDP-1,2-ditetradecanoylglycerol + Glycerol 3-phosphate => CMP + H+ + Phosphatidylglycerophosphate (ditetradecanoyl, n-C14:0) | cytoplasm | 2.7.8.5 | WP_001987495.1 or HPBCS100H1_RS02575 | -
phosphatidylglycerol phosphate phosphatase (n-C14:0) | H2O + Phosphatidylglycerophosphate (ditetradecanoyl, n-C14:0) => Phosphatidylglycerol (ditetradecanoyl, n-C14:0) + phosphate | cytoplasm | 3.1.3.27 | HPBCS100H1_RS00115 or WP_000357320.1 | -
myristoyl-cardiolipin synthase | 2 Phosphatidylglycerol (ditetradecanoyl, n-C14:0) <=> cardiolipin (tetratetradecanoyl, n-C14:0) + Glycerol | cytoplasm | 2.7.8.- | HPBCS100H1_RS01350 | -
palmitoyl-cardiolipin synthase | 2 Phosphatidylglycerol (dihexadecanoyl, n-C16:0) <=> cardiolipin (tetrahexadecanoyl, n-C16:0) + Glycerol | cytoplasm | 2.7.8.- | HPBCS100H1_RS01350 | -
stearoyl-cardiolipin synthase | 2 Phosphatidylglycerol (dioctadecanoyl, n-C18:0) <=> cardiolipin (tetraoctadecanoyl, n-C18:0) + Glycerol | cytoplasm | 2.7.8.- | HPBCS100H1_RS01350 | -
anteisopentadecanoyl-cardiolipin synthase | 2 Phosphatidylglycerol (12-methyl-tetradecanoyl, anteiso-C15) <=> cardiolipin (12-methyl-tetradecanoyl, anteiso-C15) + Glycerol | cytoplasm | 2.7.8.- | HPBCS100H1_RS01350 | -
anteisoheptadecanoyl-cardiolipin synthase | 2 Phosphatidylglycerol (14-methyl-hexadecanoyl, anteiso-C17) <=> cardiolipin (14-methyl-hexadecanoyl, anteiso-C17) + Glycerol | cytoplasm | 2.7.8.- | HPBCS100H1_RS01350 | -
isotetradecanoyl-cardiolipin synthase | 2 Phosphatidylglycerol (12-methyltridecanoyl, iso-C14) <=> cardiolipin (12-methyl-tridecanoyl, iso-C14) + Glycerol | cytoplasm | 2.7.8.- | HPBCS100H1_RS01350 | -
isopentadecanoyl-cardiolipin synthase | 2 Phosphatidylglycerol (13-methyltetradecanoyl, iso-C15) <=> cardiolipin (13-methyl-tetradecanoyl, iso-C15) + Glycerol | cytoplasm | 2.7.8.- | HPBCS100H1_RS01350 | -
isohexadecanoyl-cardiolipin synthase | 2 Phosphatidylglycerol (14-methylpentadecanoyl, iso-C16) <=> cardiolipin (14-methyl-pentadecanoyl, iso-C16) + Glycerol | cytoplasm | 2.7.8.- | HPBCS100H1_RS01350 | -
isoheptadecanoyl-cardiolipin synthase | 2 Phosphatidylglycerol (15-methyl-hexadecanoyl, iso-C17) <=> cardiolipin (15-methyl-hexadecanoyl, iso-C17) + Glycerol | cytoplasm | 2.7.8.- | HPBCS100H1_RS01350 | -
Phosphatidylserine syntase (n-C14:0) | CDP-1,2-ditetradecanoylglycerol + L-serine => CMP + H+ + phosphatidylserine (ditetradecanoyl, n-C14:0) | cytoplasm | 2.7.8.8 | HPBCS100H1_RS02295 or WP_001122188.1 | -
Phosphatidylserine decarboxylase (n-C14:0) | H+ + phosphatidylserine (ditetradecanoyl, n-C14:0) => CO2 + phosphatidylethanolamine (ditetradecanoyl, n-C14:0) | cytoplasm | 4.1.1.65 | WP_000226145.1 | -
stearoyl-1-acylglycerol-3-phosphate O-acyltransferase | 1-octadecanoyl-sn-glycerol 3-phosphate + Stearoyl-CoA (n-C18:0CoA) => CoA + 1,2-dioctadecanoyl-sn-glycerol 3-phosphate | cytoplasm | 2.3.1.51 | HPBCS100H1_RS06175 or WP_000841233.1 | -
CDP-diacylglycerol synthetase (n-C18:0) | CTP + H+ + 1,2-dioctadecanoyl-sn-glycerol 3-phosphate => CDP-1,2-dioctadecanoylglycerol + Diphosphate | cytoplasm | 2.7.7.41 | WP_000656907.1 or HPBCS100H1_RS01480 | -
CDP-Diacylglycerol pyrophostatase (n-C18:0) | CDP-1,2-dioctadecanoylglycerol + H2O => CMP + 2 H+ + 1,2-dioctadecanoyl-sn-glycerol 3-phosphate | cytoplasm | 3.6.1.26 | HPBCS100H1_RS00500 | -
Phosphatidylglycerol synthase (n-C18:0) | CDP-1,2-dioctadecanoylglycerol + Glycerol 3-phosphate => CMP + H+ + Phosphatidylglycerophosphate (dioctadecanoyl, n-C18:0) | cytoplasm | 2.7.8.5 | WP_001987495.1 or HPBCS100H1_RS02575 | -
phosphatidylglycerol phosphate phosphatase (n-C18:0) | H2O + Phosphatidylglycerophosphate (dioctadecanoyl, n-C18:0) => Phosphatidylglycerol (dioctadecanoyl, n-C18:0) + phosphate | cytoplasm | 3.1.3.27 | HPBCS100H1_RS00115 or WP_000357320.1 | -
Phosphatidylserine syntase (n-C18:0) | CDP-1,2-dioctadecanoylglycerol + L-serine => CMP + H+ + phosphatidylserine (dioctadecanoyl, n-C18:0) | cytoplasm | 2.7.8.8 | HPBCS100H1_RS02295 or WP_001122188.1 | -
Phosphatidylserine decarboxylase (n-C18:0) | H+ + phosphatidylserine (dioctadecanoyl, n-C18:0) => CO2 + phosphatidylethanolamine (dioctadecanoyl, n-C18:0) | cytoplasm | 4.1.1.65 | WP_000226145.1 | -
palmitoyl-1-acylglycerol-3-phosphate O-acyltransferase | 1-hexadecanoyl-sn-glycerol 3-phosphate + Palmitoyl-CoA (n-C16:0CoA) => CoA + 1,2-dihexadecanoyl-sn-glycerol 3-phosphate | cytoplasm | 2.3.1.51 | WP_000841233.1 or HPBCS100H1_RS06175 | -
CDP-diacylglycerol synthetase (n-C16:0) | CTP + H+ + 1,2-dihexadecanoyl-sn-glycerol 3-phosphate => CDP-1,2-dihexadecanoylglycerol + Diphosphate | cytoplasm | 2.7.7.41 | WP_000656907.1 or HPBCS100H1_RS01480 | -
CDP-Diacylglycerol pyrophostatase (n-C16:0) | CDP-1,2-dihexadecanoylglycerol + H2O => CMP + 2 H+ + 1,2-dihexadecanoyl-sn-glycerol 3-phosphate | cytoplasm | 3.6.1.26 | HPBCS100H1_RS00500 | -
Phosphatidylglycerol synthase (n-C16:0) | CDP-1,2-dihexadecanoylglycerol + Glycerol 3-phosphate => CMP + H+ + Phosphatidylglycerophosphate (dihexadecanoyl, n-C16:0) | cytoplasm | 2.7.8.5 | WP_001987495.1 or HPBCS100H1_RS02575 | -
phosphatidylglycerol phosphate phosphatase (n-C16:0) | H2O + Phosphatidylglycerophosphate (dihexadecanoyl, n-C16:0) => Phosphatidylglycerol (dihexadecanoyl, n-C16:0) + phosphate | cytoplasm | 3.1.3.27 | WP_000357320.1 or HPBCS100H1_RS00115 | -
Phosphatidylserine syntase (n-C16:0) | CDP-1,2-dihexadecanoylglycerol + L-serine => CMP + H+ + phosphatidylserine (dihexadecanoyl, n-C16:0) | cytoplasm | 2.7.8.8 | HPBCS100H1_RS02295 or WP_001122188.1 | -
Phosphatidylserine decarboxylase (n-C16:0) | H+ + phosphatidylserine (dihexadecanoyl, n-C16:0) => CO2 + phosphatidylethanolamine (dihexadecanoyl, n-C16:0) | cytoplasm | 4.1.1.65 | WP_000226145.1 | -
isotetradecanoyl-1-acylglycerol-3-phosphate O-acyltransferase | 1-isotetradecanoyl-sn-glycerol 3-phosphate (12-methyl-tridecanoyl, iso-C14) + fa1coa,Iso-C14:0 CoA Isotetradecanoyl-CoA => CoA + H+ + 1,2-diisotetradecanoyl-sn-glycerol 3-phosphate (12-methyl-tridecanoyl, iso-C14) | cytoplasm | 2.3.1.51 | HPBCS100H1_RS06175 or WP_000841233.1 | -
isotetradecanoyl-phosphatidate cytidylyltransferase | CTP + H+ + 1,2-diisotetradecanoyl-sn-glycerol 3-phosphate (12-methyl-tridecanoyl, iso-C14) => CDP-1,2-diisotetradecanoylglycerol (12-methyl-tridecanoyl, iso-C14) + Diphosphate | cytoplasm | 2.7.7.41 | WP_000656907.1 or HPBCS100H1_RS01480 | -
isotetradecanoyl-CDPdiacylglycerolsn-glycerol-3-phosphate 3-phosphatidyltransferase | CDP-1,2-diisotetradecanoylglycerol (12-methyl-tridecanoyl, iso-C14) + Glycerol 3-phosphate => CMP + H+ + Phosphatidylglycerophosphate (12-methyltridecanoyl, iso-C14) | cytoplasm | 2.7.8.5 | WP_001987495.1 or HPBCS100H1_RS02575 | -
isotetradecanoyl-Phosphatidylglycerophosphate phosphohydrolase | H2O + Phosphatidylglycerophosphate (12-methyltridecanoyl, iso-C14) => Phosphatidylglycerol (12-methyltridecanoyl, iso-C14) + phosphate | cytoplasm | 3.1.3.27 | WP_000357320.1 or HPBCS100H1_RS00115 | -
isotetradecanoyl-CDPdiacylglycerol-serine O-phosphatidyltransferase | CDP-1,2-diisotetradecanoylglycerol (12-methyl-tridecanoyl, iso-C14) + L-serine => CMP + H+ + Phosphatidylserine (12-methyl-tridecanoyl, iso-C14) | cytoplasm | 2.7.8.8 | HPBCS100H1_RS02295 or WP_001122188.1 | -
isotetradecanoyl-phosphatidylserine decarboxylase | H+ + Phosphatidylserine (12-methyl-tridecanoyl, iso-C14) => CO2 + Phosphatidylethanolamine (12-methyl-tridecanoyl, iso-C14) | cytoplasm | 4.1.1.65 | WP_000226145.1 | -
isotetradecanoyl-glycerol-3-phosphate O-acyltransferase | Glycerol 3-phosphate + H+ + fa1coa,Iso-C14:0 CoA Isotetradecanoyl-CoA => 1-isotetradecanoyl-sn-glycerol 3-phosphate (12-methyl-tridecanoyl, iso-C14) + CoA | cytoplasm | 2.3.1.15 | WP_025447002.1 or (HPBCS100H1_RS01405 and HPBCS100H1_RS05335) | -
isopentadecanoyl-1-acylglycerol-3-phosphate O-acyltransferase | 1-isopentadecanoyl-sn-glycerol 3-phosphate (13-methyl-tetradecanoyl, iso-C15) + fa3coa,Iso-C15:0 CoA Isopentadecanoyl-CoA => CoA + H+ + 1,2-diisopentadecanoyl-sn-glycerol 3-phosphate (13-methyl-tetradecanoyl, iso-C15) | cytoplasm | 2.3.1.51 | HPBCS100H1_RS06175 or WP_000841233.1 | -
isopentadecanoyl-phosphatidate cytidylyltransferase | CTP + H+ + 1,2-diisopentadecanoyl-sn-glycerol 3-phosphate (13-methyl-tetradecanoyl, iso-C15) => CDP-1,2-diisopentadecanoylglycerol (13-methyl-tetradecanoyl, iso-C15) + Diphosphate | cytoplasm | 2.7.7.41 | WP_000656907.1 or HPBCS100H1_RS01480 | -
isopentadecanoyl-CDPdiacylglycerolsn-glycerol-3-phosphate 3-phosphatidyltransferase | CDP-1,2-diisopentadecanoylglycerol (13-methyl-tetradecanoyl, iso-C15) + Glycerol 3-phosphate => CMP + H+ + Phosphatidylglycerophosphate (13-methyltetradecanoyl, iso-C15) | cytoplasm | 2.7.8.5 | WP_001987495.1 or HPBCS100H1_RS02575 | -
isopentadecanoyl-Phosphatidylglycerophosphate phosphohydrolase | H2O + Phosphatidylglycerophosphate (13-methyltetradecanoyl, iso-C15) => Phosphatidylglycerol (13-methyltetradecanoyl, iso-C15) + phosphate | cytoplasm | 3.1.3.27 | HPBCS100H1_RS00115 or WP_000357320.1 | -
isopentadecanoyl-CDPdiacylglycerol-serine O-phosphatidyltransferase | CDP-1,2-diisopentadecanoylglycerol (13-methyl-tetradecanoyl, iso-C15) + L-serine => CMP + H+ + Phosphatidylserine (13-methyl-tetradecanoyl, iso-C15) | cytoplasm | 2.7.8.8 | HPBCS100H1_RS02295 or WP_001122188.1 | -
isopentadecanoyl-phosphatidylserine decarboxylase | H+ + Phosphatidylserine (13-methyl-tetradecanoyl, iso-C15) => CO2 + Phosphatidylethanolamine (13-methyl-tetradecanoyl, iso-C15) | cytoplasm | 4.1.1.65 | WP_000226145.1 | -
isopentadecanoyl-glycerol-3-phosphate O-acyltransferase | Glycerol 3-phosphate + H+ + fa3coa,Iso-C15:0 CoA Isopentadecanoyl-CoA => 1-isopentadecanoyl-sn-glycerol 3-phosphate (13-methyl-tetradecanoyl, iso-C15) + CoA | cytoplasm | 2.3.1.15 | WP_025447002.1 or (HPBCS100H1_RS01405 and HPBCS100H1_RS05335) | -
isoheptadecanoyl-1-acylglycerol-3-phosphate O-acyltransferase | 1-isoheptadecanoyl-sn-glycerol 3-phosphate (15-methyl-hexadecanoyl, iso-C17) + fa11coa, Iso-C17:0 CoA Isoheptadecanoyl-CoA => CoA + 1,2-diisoheptadecanoyl-sn-glycerol 3-phosphate (15-methyl-hexadecanoyl, iso-C17) | cytoplasm | 2.3.1.51 | WP_000841233.1 or HPBCS100H1_RS06175 | -
isoheptadecanoyl-phosphatidate cytidylyltransferase | CTP + H+ + 1,2-diisoheptadecanoyl-sn-glycerol 3-phosphate (15-methyl-hexadecanoyl, iso-C17) => CDP-1,2-diisoheptadecanoylglycerol (15-methyl-hexadecanoyl, iso-C17) + Diphosphate | cytoplasm | 2.7.7.41 | HPBCS100H1_RS01480 or WP_000656907.1 | -
isoheptadecanoyl-CDPdiacylglycerolsn-glycerol-3-phosphate 3-phosphatidyltransferase | CDP-1,2-diisoheptadecanoylglycerol (15-methyl-hexadecanoyl, iso-C17) + Glycerol 3-phosphate => CMP + H+ + Phosphatidylglycerophosphate (15-methyl-hexadecanoyl, iso-C17) | cytoplasm | 2.7.8.5 | HPBCS100H1_RS02575 or WP_001987495.1 | -
isoheptadecanoyl-Phosphatidylglycerophosphate phosphohydrolase | H2O + Phosphatidylglycerophosphate (15-methyl-hexadecanoyl, iso-C17) => Phosphatidylglycerol (15-methyl-hexadecanoyl, iso-C17) + phosphate | cytoplasm | 3.1.3.27 | HPBCS100H1_RS00115 or WP_000357320.1 | -
isoheptadecanoyl-CDPdiacylglycerol-serine O-phosphatidyltransferase | CDP-1,2-diisoheptadecanoylglycerol (15-methyl-hexadecanoyl, iso-C17) + L-serine => CMP + H+ + Phosphatidylserine (15-methyl-hexadecanoyl, iso-C17) | cytoplasm | 2.7.8.8 | HPBCS100H1_RS02295 or WP_001122188.1 | -
isoheptadecanoyl-phosphatidylserine decarboxylase | H+ + Phosphatidylserine (15-methyl-hexadecanoyl, iso-C17) => CO2 + Phosphatidylethanolamine (15-methyl-hexadecanoyl, iso-C17) | cytoplasm | 4.1.1.65 | WP_000226145.1 | -
isoheptadecanoyl-glycerol-3-phosphate O-acyltransferase | Glycerol 3-phosphate + fa11coa, Iso-C17:0 CoA Isoheptadecanoyl-CoA => 1-isoheptadecanoyl-sn-glycerol 3-phosphate (15-methyl-hexadecanoyl, iso-C17) + CoA | cytoplasm | 2.3.1.15 | WP_025447002.1 or (HPBCS100H1_RS01405 and HPBCS100H1_RS05335) | -
isohexadecanoyl-1-acylglycerol-3-phosphate O-acyltransferase | 1-isohexadecanoyl-sn-glycerol 3-phosphate (14-methyl-pentadecanoyl, iso-C16) + fa6coa,Iso-C16:0 CoA Isohexadecanoyl-CoA => CoA + H+ + 1,2-diisohexadecanoyl-sn-glycerol 3-phosphate (14-methyl-pentadecanoyl, iso-C16) | cytoplasm | 2.3.1.51 | HPBCS100H1_RS06175 or WP_000841233.1 | -
isohexadecanoyl-phosphatidate cytidylyltransferase | CTP + H+ + 1,2-diisohexadecanoyl-sn-glycerol 3-phosphate (14-methyl-pentadecanoyl, iso-C16) => CDP-1,2-diisohexadecanoylglycerol (14-methyl-pentadecanoyl, iso-C16) + Diphosphate | cytoplasm | 2.7.7.41 | HPBCS100H1_RS01480 or WP_000656907.1 | -
isohexadecanoyl-CDPdiacylglycerolsn-glycerol-3-phosphate 3-phosphatidyltransferase | CDP-1,2-diisohexadecanoylglycerol (14-methyl-pentadecanoyl, iso-C16) + Glycerol 3-phosphate => CMP + H+ + Phosphatidylglycerophosphate (14-methylpentadecanoyl, iso-C16) | cytoplasm | 2.7.8.5 | HPBCS100H1_RS02575 or WP_001987495.1 | -
isohexadecanoyl-Phosphatidylglycerophosphate phosphohydrolase | H2O + Phosphatidylglycerophosphate (14-methylpentadecanoyl, iso-C16) => Phosphatidylglycerol (14-methylpentadecanoyl, iso-C16) + phosphate | cytoplasm | 3.1.3.27 | HPBCS100H1_RS00115 or WP_000357320.1 | -
isohexadecanoyl-CDPdiacylglycerol-serine O-phosphatidyltransferase | CDP-1,2-diisohexadecanoylglycerol (14-methyl-pentadecanoyl, iso-C16) + L-serine => CMP + H+ + Phosphatidylserine (14-methyl-pentadecanoyl, iso-C16) | cytoplasm | 2.7.8.8 | WP_001122188.1 or HPBCS100H1_RS02295 | -
isohexadecanoyl-phosphatidylserine decarboxylase | H+ + Phosphatidylserine (14-methyl-pentadecanoyl, iso-C16) => CO2 + Phosphatidylethanolamine (14-methyl-pentadecanoyl, iso-C16) | cytoplasm | 4.1.1.65 | WP_000226145.1 | -
isohexadecanoyl-glycerol-3-phosphate O-acyltransferase | Glycerol 3-phosphate + H+ + fa6coa,Iso-C16:0 CoA Isohexadecanoyl-CoA => 1-isohexadecanoyl-sn-glycerol 3-phosphate (14-methyl-pentadecanoyl, iso-C16) + CoA | cytoplasm | 2.3.1.15 | WP_025447002.1 or (HPBCS100H1_RS05335 and HPBCS100H1_RS01405) | -
anteisopentadecanoyl-1-acylglycerol-3-phosphate O-acyltransferase | 1-anteisopentadecanoyl-sn-glycerol 3-phosphate (12-methyl-tetradecanoyl, anteiso-C15) + fa4coa,Anteiso-C15:0 CoA Anteisopentadecanoyl-CoA => CoA + H+ + 1,2-dianteisopentadecanoyl-sn-glycerol 3-phosphate (12-methyl-tetradecanoyl, anteiso-C15) | cytoplasm | 2.3.1.51 | HPBCS100H1_RS06175 or WP_000841233.1 | -
anteisopentadecanoyl-phosphatidate cytidylyltransferase | CTP + H+ + 1,2-dianteisopentadecanoyl-sn-glycerol 3-phosphate (12-methyl-tetradecanoyl, anteiso-C15) => CDP-1,2-dianteisopentadecanoylglycerol (12-methyl-tetradecanoyl, anteiso-C15) + Diphosphate | cytoplasm | 2.7.7.41 | HPBCS100H1_RS01480 or WP_000656907.1 | -
anteisopentadecanoyl-CDPdiacylglycerolsn-glycerol-3-phosphate 3-phosphatidyltransferase | CDP-1,2-dianteisopentadecanoylglycerol (12-methyl-tetradecanoyl, anteiso-C15) + Glycerol 3-phosphate => CMP + H+ + Phosphatidylglycerophosphate (12-methyl-tetradecanoyl, anteiso-C15) | cytoplasm | 2.7.8.5 | WP_001987495.1 or HPBCS100H1_RS02575 | -
anteisopentadecanoyl-Phosphatidylglycerophosphate phosphohydrolase | H2O + Phosphatidylglycerophosphate (12-methyl-tetradecanoyl, anteiso-C15) => Phosphatidylglycerol (12-methyl-tetradecanoyl, anteiso-C15) + phosphate | cytoplasm | 3.1.3.27 | WP_000357320.1 or HPBCS100H1_RS00115 | -
anteisopentadecanoyl-CDPdiacylglycerol-serine O-phosphatidyltransferase | CDP-1,2-dianteisopentadecanoylglycerol (12-methyl-tetradecanoyl, anteiso-C15) + L-serine => CMP + H+ + Phosphatidylserine (12-methyl-tetradecanoyl, anteiso-C15) | cytoplasm | 2.7.8.8 | WP_001122188.1 or HPBCS100H1_RS02295 | -
anteisopentadecanoyl-phosphatidylserine decarboxylase | H+ + Phosphatidylserine (12-methyl-tetradecanoyl, anteiso-C15) => CO2 + Phosphatidylethanolamine (12-methyl-tetradecanoyl, anteiso-C15) | cytoplasm | 4.1.1.65 | WP_000226145.1 | -
anteisopentadecanoyl-glycerol-3-phosphate O-acyltransferase | fa4coa,Anteiso-C15:0 CoA Anteisopentadecanoyl-CoA + Glycerol 3-phosphate + H+ => 1-anteisopentadecanoyl-sn-glycerol 3-phosphate (12-methyl-tetradecanoyl, anteiso-C15) + CoA | cytoplasm | 2.3.1.15 | WP_025447002.1 or (HPBCS100H1_RS05335 and HPBCS100H1_RS01405) | -
anteisoheptadecanoyl-1-acylglycerol-3-phosphate O-acyltransferase | 1-anteisoheptadecanoyl-sn-glycerol 3-phosphate (14-methyl-hexadecanoyl, anteiso-C17) + fa12coa,Anteiso-C17:0 CoA Anteisoheptadecanoyl-CoA => CoA + 1,2-dianteisoheptadecanoyl-sn-glycerol 3-phosphate (14-methyl-hexadecanoyl, anteiso-C17) | cytoplasm | 2.3.1.51 | WP_000841233.1 or HPBCS100H1_RS06175 | -
anteisoheptadecanoyl-phosphatidate cytidylyltransferase | CTP + H+ + 1,2-dianteisoheptadecanoyl-sn-glycerol 3-phosphate (14-methyl-hexadecanoyl, anteiso-C17) => CDP-1,2-dianteisoheptadecanoylglycerol (14-methyl-hexadecanoyl, anteiso-C17) + Diphosphate | cytoplasm | 2.7.7.41 | WP_000656907.1 or HPBCS100H1_RS01480 | -
anteisoheptadecanoyl-CDPdiacylglycerolsn-glycerol-3-phosphate 3-phosphatidyltransferase | CDP-1,2-dianteisoheptadecanoylglycerol (14-methyl-hexadecanoyl, anteiso-C17) + Glycerol 3-phosphate => CMP + H+ + Phosphatidylglycerophosphate (14-methyl-hexadecanoyl, anteiso-C17) | cytoplasm | 2.7.8.5 | HPBCS100H1_RS02575 or WP_001987495.1 | -
anteisoheptadecanoyl-Phosphatidylglycerophosphate phosphohydrolase | H2O + Phosphatidylglycerophosphate (14-methyl-hexadecanoyl, anteiso-C17) => Phosphatidylglycerol (14-methyl-hexadecanoyl, anteiso-C17) + phosphate | cytoplasm | 3.1.3.27 | HPBCS100H1_RS00115 or WP_000357320.1 | -
anteisoheptadecanoyl-CDPdiacylglycerol-serine O-phosphatidyltransferase | CDP-1,2-dianteisoheptadecanoylglycerol (14-methyl-hexadecanoyl, anteiso-C17) + L-serine => CMP + H+ + Phosphatidylserine (14-methyl-hexadecanoyl, anteiso-C17) | cytoplasm | 2.7.8.8 | WP_001122188.1 or HPBCS100H1_RS02295 | -
anteisoheptadecanoyl-phosphatidylserine decarboxylase | H+ + Phosphatidylserine (14-methyl-hexadecanoyl, anteiso-C17) => CO2 + Phosphatidylethanolamine (14-methyl-hexadecanoyl, anteiso-C17) | cytoplasm | 4.1.1.65 | WP_000226145.1 | -
anteisoheptadecanoyl-glycerol-3-phosphate O-acyltransferase | fa12coa,Anteiso-C17:0 CoA Anteisoheptadecanoyl-CoA + Glycerol 3-phosphate => 1-anteisoheptadecanoyl-sn-glycerol 3-phosphate (14-methyl-hexadecanoyl, anteiso-C17) + CoA | cytoplasm | 2.3.1.15 | WP_025447002.1 or (HPBCS100H1_RS05335 and HPBCS100H1_RS01405) | -
N-Acyl-L-amino-acid amidohydrolase | N-Acyl-L-amino acid + H2O <=> R total + H+ + L-2-Amino acid | cytoplasm | - | WP_000339226.1 | -
6-carboxyhexanoate-CoA ligase | ATP + CoA + Pimelate => AMP + Pimeloyl-CoA + Diphosphate | cytoplasm | 6.2.1.14 | - | -
Choline dehydrogenase (NADP) | Choline + NADP+ <=> betaine aldehyde + H+ + NADPH | cytoplasm | - | HPBCS100H1_RS00730 | -
diacylglycerol kinase (n-C12:0) | 1,2-Diacyl-sn-glycerol (didodecanoyl, n-C12:0) + ATP => ADP + H+ + 1,2-didodecanoyl-sn-glycerol 3-phosphate | cytoplasm | 2.7.1.107 | WP_001279239.1 or HPBCS100H1_RS02880 | -
CDP-diacylglycerol synthetase (n-C12:0) | CTP + H+ + 1,2-didodecanoyl-sn-glycerol 3-phosphate => CDP-1,2-didodecanoylglycerol + Diphosphate | cytoplasm | 2.7.7.41 | HPBCS100H1_RS01480 or WP_000656907.1 | -
CDP-Diacylglycerol pyrophostatase (n-C12:0) | CDP-1,2-didodecanoylglycerol + H2O => CMP + 2 H+ + 1,2-didodecanoyl-sn-glycerol 3-phosphate | cytoplasm | 3.6.1.26 | HPBCS100H1_RS00500 | -
Phosphatidylglycerol synthase (n-C12:0) | CDP-1,2-didodecanoylglycerol + Glycerol 3-phosphate => CMP + H+ + Phosphatidylglycerophosphate (didodecanoyl, n-C12:0) | cytoplasm | 2.7.8.5 | HPBCS100H1_RS02575 or WP_001987495.1 | -
phosphatidylglycerol phosphate phosphatase (n-C14:0) | H2O + Phosphatidylglycerophosphate (didodecanoyl, n-C12:0) => Phosphatidylglycerol (didodecanoyl, n-C12:0) + phosphate | cytoplasm | 3.1.3.27 | WP_000357320.1 or HPBCS100H1_RS00115 | -
Phosphatidylserine syntase (n-C12:0) | CDP-1,2-didodecanoylglycerol + L-serine => CMP + H+ + phosphatidylserine (didodecanoyl, n-C12:0) | cytoplasm | 2.7.8.8 | WP_001122188.1 or HPBCS100H1_RS02295 | -
Phosphatidylserine decarboxylase (n-C12:0) | H+ + phosphatidylserine (didodecanoyl, n-C12:0) => CO2 + phosphatidylethanolamine (didodecanoyl, n-C12:0) | cytoplasm | 4.1.1.65 | WP_000226145.1 | -
diacylglycerol kinase (n-C14:0) | 1,2-Diacyl-sn-glycerol (ditetradecanoyl, n-C14:0) + ATP => ADP + H+ + 1,2-ditetradecanoyl-sn-glycerol 3-phosphate | cytoplasm | 2.7.1.107 | WP_001279239.1 or HPBCS100H1_RS02880 | -
diacylglycerol kinase (n-C14:1) | 1,2-Diacyl-sn-glycerol (ditetradec-7-enoyl, n-C14:1) + ATP => ADP + H+ + 1,2-ditetradec-7-enoyl-sn-glycerol 3-phosphate | cytoplasm | 2.7.1.107 | HPBCS100H1_RS02880 or WP_001279239.1 | -
CDP-diacylglycerol synthetase (n-C14:1) | CTP + H+ + 1,2-ditetradec-7-enoyl-sn-glycerol 3-phosphate => CDP-1,2-ditetradec-7-enoylglycerol + Diphosphate | cytoplasm | 2.7.7.41 | HPBCS100H1_RS01480 or WP_000656907.1 | -
CDP-Diacylglycerol pyrophostatase (n-C14:1) | CDP-1,2-ditetradec-7-enoylglycerol + H2O => CMP + 2 H+ + 1,2-ditetradec-7-enoyl-sn-glycerol 3-phosphate | cytoplasm | 3.6.1.26 | HPBCS100H1_RS00500 | -
Phosphatidylglycerol synthase (n-C14:1) | CDP-1,2-ditetradec-7-enoylglycerol + Glycerol 3-phosphate => CMP + H+ + Phosphatidylglycerophosphate (ditetradec-7-enoyl, n-C14:1) | cytoplasm | 2.7.8.5 | HPBCS100H1_RS02575 or WP_001987495.1 | -
phosphatidylglycerol phosphate phosphatase (n-C14:1) | H2O + Phosphatidylglycerophosphate (ditetradec-7-enoyl, n-C14:1) => Phosphatidylglycerol (ditetradec-7-enoyl, n-C14:1) + phosphate | cytoplasm | 3.1.3.27 | WP_000357320.1 or HPBCS100H1_RS00115 | -
Phosphatidylserine syntase (n-C14:1) | CDP-1,2-ditetradec-7-enoylglycerol + L-serine => CMP + H+ + phosphatidylserine (ditetradec-7-enoyl, n-C14:1) | cytoplasm | 2.7.8.8 | HPBCS100H1_RS02295 or WP_001122188.1 | -
Phosphatidylserine decarboxylase (n-C14:1) | H+ + phosphatidylserine (ditetradec-7-enoyl, n-C14:1) => CO2 + phosphatidylethanolamine (ditetradec-7-enoyl, n-C14:1) | cytoplasm | 4.1.1.65 | WP_000226145.1 | -
diacylglycerol kinase (n-C16:0) | 1,2-Diacyl-sn-glycerol (dihexadecanoyl, n-C16:0) + ATP => ADP + H+ + 1,2-dihexadecanoyl-sn-glycerol 3-phosphate | cytoplasm | 2.7.1.107 | WP_001279239.1 or HPBCS100H1_RS02880 | -
diacylglycerol kinase (n-C16:1) | 1,2-Diacyl-sn-glycerol (dihexadec-9-enoyl, n-C16:1) + ATP => ADP + H+ + 1,2-dihexadec-9-enoyl-sn-glycerol 3-phosphate | cytoplasm | 2.7.1.107 | HPBCS100H1_RS02880 or WP_001279239.1 | -
CDP-diacylglycerol synthetase (n-C16:1) | CTP + H+ + 1,2-dihexadec-9-enoyl-sn-glycerol 3-phosphate => CDP-1,2-dihexadec-9-enoylglycerol + Diphosphate | cytoplasm | 2.7.7.41 | WP_000656907.1 or HPBCS100H1_RS01480 | -
CDP-Diacylglycerol pyrophostatase (n-C16:1) | CDP-1,2-dihexadec-9-enoylglycerol + H2O => CMP + 2 H+ + 1,2-dihexadec-9-enoyl-sn-glycerol 3-phosphate | cytoplasm | 3.6.1.26 | HPBCS100H1_RS00500 | -
Phosphatidylglycerol synthase (n-C16:1) | CDP-1,2-dihexadec-9-enoylglycerol + Glycerol 3-phosphate => CMP + H+ + Phosphatidylglycerophosphate (dihexadec-9-enoyl, n-C16:1) | cytoplasm | 2.7.8.5 | WP_001987495.1 or HPBCS100H1_RS02575 | -
phosphatidylglycerol phosphate phosphatase (n-C16:1) | H2O + Phosphatidylglycerophosphate (dihexadec-9-enoyl, n-C16:1) => Phosphatidylglycerol (dihexadec-9-enoyl, n-C16:1) + phosphate | cytoplasm | 3.1.3.27 | WP_000357320.1 or HPBCS100H1_RS00115 | -
Phosphatidylserine syntase (n-C16:1) | CDP-1,2-dihexadec-9-enoylglycerol + L-serine => CMP + H+ + phosphatidylserine (dihexadec-9-enoyl, n-C16:1) | cytoplasm | 2.7.8.8 | HPBCS100H1_RS02295 or WP_001122188.1 | -
Phosphatidylserine decarboxylase (n-C16:1) | H+ + phosphatidylserine (dihexadec-9-enoyl, n-C16:1) => CO2 + phosphatidylethanolamine (dihexadec-9enoyl, n-C16:1) | cytoplasm | 4.1.1.65 | WP_000226145.1 | -
diacylglycerol kinase (n-C18:0) | 1,2-Diacyl-sn-glycerol (dioctadecanoyl, n-C18:0) + ATP => ADP + H+ + 1,2-dioctadecanoyl-sn-glycerol 3-phosphate | cytoplasm | 2.7.1.107 | WP_001279239.1 or HPBCS100H1_RS02880 | -
diacylglycerol kinase (n-C18:1) | 1,2-Diacyl-sn-glycerol (dioctadec-11-enoyl, n-C18:1) + ATP => ADP + H+ + 1,2-dioctadec-11-enoyl-sn-glycerol 3-phosphate | cytoplasm | 2.7.1.107 | WP_001279239.1 or HPBCS100H1_RS02880 | -
CDP-diacylglycerol synthetase (n-C18:1) | CTP + H+ + 1,2-dioctadec-11-enoyl-sn-glycerol 3-phosphate => CDP-1,2-dioctadec-11-enoylglycerol + Diphosphate | cytoplasm | 2.7.7.41 | HPBCS100H1_RS01480 or WP_000656907.1 | -
CDP-Diacylglycerol pyrophostatase (n-C18:1) | CDP-1,2-dioctadec-11-enoylglycerol + H2O => CMP + 2 H+ + 1,2-dioctadec-11-enoyl-sn-glycerol 3-phosphate | cytoplasm | 3.6.1.26 | HPBCS100H1_RS00500 | -
Phosphatidylglycerol synthase (n-C18:1) | CDP-1,2-dioctadec-11-enoylglycerol + Glycerol 3-phosphate => CMP + H+ + Phosphatidylglycerophosphate (dioctadec-11-enoyl, n-C18:1) | cytoplasm | 2.7.8.5 | HPBCS100H1_RS02575 or WP_001987495.1 | -
phosphatidylglycerol phosphate phosphatase (n-C18:1) | H2O + Phosphatidylglycerophosphate (dioctadec-11-enoyl, n-C18:1) => Phosphatidylglycerol (dioctadec-11-enoyl, n-C18:1) + phosphate | cytoplasm | 3.1.3.27 | HPBCS100H1_RS00115 or WP_000357320.1 | -
Phosphatidylserine syntase (n-C18:1) | CDP-1,2-dioctadec-11-enoylglycerol + L-serine => CMP + H+ + phosphatidylserine (dioctadec-11-enoyl, n-C18:1) | cytoplasm | 2.7.8.8 | WP_001122188.1 or HPBCS100H1_RS02295 | -
Phosphatidylserine decarboxylase (n-C18:1) | H+ + phosphatidylserine (dioctadec-11-enoyl, n-C18:1) => CO2 + phosphatidylethanolamine (dioctadec-11-enoyl, n-C18:1) | cytoplasm | 4.1.1.65 | WP_000226145.1 | -
Ethanolamine-Phosphate Cytidylyltransferase | (2-Aminoethyl)phosphonate + CTP + H+ => CMP-2-aminoethylphosphonate + Diphosphate | cytoplasm | 2.7.7.14 | HPBCS100H1_RS03975 | -
glycerol-3-phosphate acyltransferase (C12:0) | Dodecanoyl-ACP (n-C12:0ACP) + Glycerol 3-phosphate => 1-acyl-sn-glycerol 3-phosphate(2-) + acyl carrier protein | cytoplasm | 2.3.1.15 | WP_025447002.1 or (HPBCS100H1_RS05335 and HPBCS100H1_RS01405) | -
1-tetradecanoyl-sn-glycerol 3-phosphate O-acyltransferase (n-C12:0) | 1-acyl-sn-glycerol 3-phosphate(2-) + Dodecanoyl-ACP (n-C12:0ACP) => acyl carrier protein + 1,2-didodecanoyl-sn-glycerol 3-phosphate | cytoplasm | 2.3.1.51 | WP_000841233.1 or HPBCS100H1_RS06175 | -
glycerol-3-phosphate acyltransferase (C14:0) | Glycerol 3-phosphate + Myristoyl-ACP (n-C14:0ACP) => 1-tetradecanoyl-sn-glycerol 3-phosphate + acyl carrier protein | cytoplasm | 2.3.1.15 | WP_025447002.1 or (HPBCS100H1_RS05335 and HPBCS100H1_RS01405) | -
1-tetradecanoyl-sn-glycerol 3-phosphate O-acyltransferase (n-C14:0) | 1-tetradecanoyl-sn-glycerol 3-phosphate + Myristoyl-ACP (n-C14:0ACP) => acyl carrier protein + 1,2-ditetradecanoyl-sn-glycerol 3-phosphate | cytoplasm | 2.3.1.51 | WP_000841233.1 or HPBCS100H1_RS06175 | -
glycerol-3-phosphate acyltransferase (C14:1) | Glycerol 3-phosphate + cis-tetradec-7-enoyl-[acyl-carrier protein] (n-C14:1) => 1-tetradec-7-enoyl-sn-glycerol 3-phosphate + acyl carrier protein | cytoplasm | 2.3.1.15 | WP_025447002.1 or (HPBCS100H1_RS01405 and HPBCS100H1_RS05335) | -
1-tetradec-7-enoyl-sn-glycerol 3-phosphate O-acyltransferase (n-C14:1) | 1-tetradec-7-enoyl-sn-glycerol 3-phosphate + cis-tetradec-7-enoyl-[acyl-carrier protein] (n-C14:1) => acyl carrier protein + 1,2-ditetradec-7-enoyl-sn-glycerol 3-phosphate | cytoplasm | 2.3.1.51 | WP_000841233.1 or HPBCS100H1_RS06175 | -
glycerol-3-phosphate acyltransferase (C16:0) | Glycerol 3-phosphate + Palmitoyl-ACP (n-C16:0ACP) => 1-hexadecanoyl-sn-glycerol 3-phosphate + acyl carrier protein | cytoplasm | 2.3.1.15 | WP_025447002.1 or (HPBCS100H1_RS01405 and HPBCS100H1_RS05335) | -
1-hexadecanoyl-sn-glycerol 3-phosphate O-acyltransferase (n-C16:0) | 1-hexadecanoyl-sn-glycerol 3-phosphate + Palmitoyl-ACP (n-C16:0ACP) => acyl carrier protein + 1,2-dihexadecanoyl-sn-glycerol 3-phosphate | cytoplasm | 2.3.1.51 | HPBCS100H1_RS06175 or WP_000841233.1 | -
glycerol-3-phosphate acyltransferase (C16:1) | Glycerol 3-phosphate + cis-hexadec-9-enoyl-[acyl-carrier protein] (n-C16:1) => 1-hexadec-9-enoyl-sn-glycerol 3-phosphate + acyl carrier protein | cytoplasm | 2.3.1.15 | WP_025447002.1 or (HPBCS100H1_RS05335 and HPBCS100H1_RS01405) | -
1-hexadec-7-enoyl-sn-glycerol 3-phosphate O-acyltransferase (n-C16:1) | 1-hexadec-9-enoyl-sn-glycerol 3-phosphate + cis-hexadec-9-enoyl-[acyl-carrier protein] (n-C16:1) => acyl carrier protein + 1,2-dihexadec-9-enoyl-sn-glycerol 3-phosphate | cytoplasm | 2.3.1.51 | WP_000841233.1 or HPBCS100H1_RS06175 | -
glycerol-3-phosphate acyltransferase (C18:0) | Glycerol 3-phosphate + Octadecanoyl-ACP (n-C18:0ACP) => 1-octadecanoyl-sn-glycerol 3-phosphate + acyl carrier protein | cytoplasm | 2.3.1.15 | WP_025447002.1 or (HPBCS100H1_RS01405 and HPBCS100H1_RS05335) | -
1-octadecanoyl-sn-glycerol 3-phosphate O-acyltransferase (n-C18:0) | 1-octadecanoyl-sn-glycerol 3-phosphate + Octadecanoyl-ACP (n-C18:0ACP) => acyl carrier protein + 1,2-dioctadecanoyl-sn-glycerol 3-phosphate | cytoplasm | 2.3.1.51 | WP_000841233.1 or HPBCS100H1_RS06175 | -
glycerol-3-phosphate acyltransferase (C18:1) | Glycerol 3-phosphate + cis-octadec-11-enoyl-[acyl-carrier protein] (n-C18:1) => 1-octadec-11-enoyl-sn-glycerol 3-phosphate + acyl carrier protein | cytoplasm | 2.3.1.15 | WP_025447002.1 or (HPBCS100H1_RS01405 and HPBCS100H1_RS05335) | -
1-octadec-7-enoyl-sn-glycerol 3-phosphate O-acyltransferase (n-C18:1) | 1-octadec-11-enoyl-sn-glycerol 3-phosphate + cis-octadec-11-enoyl-[acyl-carrier protein] (n-C18:1) => acyl carrier protein + 1,2-dioctadec-11-enoyl-sn-glycerol 3-phosphate | cytoplasm | 2.3.1.51 | HPBCS100H1_RS06175 or WP_000841233.1 | -
Glycerol-3-Phosphate Dehydrogenase (NAD) | Glycerol 3-phosphate + NAD+ <=> Dihydroxyacetone phosphate + H+ + NADH | cytoplasm | 1.1.1.94 | HPBCS100H1_RS07620 or HPBCS100H1_RS07620 | -
glycerol-3-phosphate dehydrogenase (NADP) | Glycerol 3-phosphate + NADP+ => Dihydroxyacetone phosphate + H+ + NADPH | cytoplasm | 1.1.1.94 | HPBCS100H1_RS07620 or HPBCS100H1_RS07620 | -
glycerol-3-phosphate dehydrogenase (ubiquinone-8) | Glycerol 3-phosphate + Ubiquinone-8 => Dihydroxyacetone phosphate + Ubiquinol-8 | cytoplasm | 1.1.99.5 | WP_000401711.1 | -
glycerol 3 phosphate dehydrogenase FAD irreversible | FAD + Glycerol 3-phosphate => Dihydroxyacetone phosphate + FADH2 | cytoplasm | - | WP_000401711.1 | -
Phosphatidylcholine:Sterol O-Acyltransferase | cholesterol + Phosphatidylcholine => lysophosphatidylcholine + cholesterol ester | cytoplasm | 2.3.1.43 | HPBCS100H1_RS04605 or WP_000491938.1 | -
Lysolecithin 2,3-acylmutase | 2-Acyl-Sn-Glycero-3-Phosphocholine <=> lysophosphatidylcholine | cytoplasm | - | HPBCS100H1_RS06365 or WP_000688356.1 or HPBCS100H1_RS04285 | -
anteisoheptadecanoyl-Diacylglycerol kinase | 1,2-Dianteisoheptadecanoyl-sn-glycerol + ATP => ADP + H+ + 1,2-dianteisoheptadecanoyl-sn-glycerol 3-phosphate (14-methyl-hexadecanoyl, anteiso-C17) | cytoplasm | 2.7.1.107 | HPBCS100H1_RS02880 or WP_001279239.1 | -
anteisopentadecanoyl-Diacylglycerol kinase | 1,2-Dianteisopentadecanoyl-sn-glycerol + ATP => ADP + H+ + 1,2-dianteisopentadecanoyl-sn-glycerol 3-phosphate (12-methyl-tetradecanoyl, anteiso-C15) | cytoplasm | 2.7.1.107 | WP_001279239.1 or HPBCS100H1_RS02880 | -
isoheptadecanoyl-Diacylglycerol kinase | 1,2-Diisoheptadecanoyl-sn-glycerol + ATP => ADP + H+ + 1,2-diisoheptadecanoyl-sn-glycerol 3-phosphate (15-methyl-hexadecanoyl, iso-C17) | cytoplasm | 2.7.1.107 | HPBCS100H1_RS02880 or WP_001279239.1 | -
isohexadecanoyl-Diacylglycerol kinase | 1,2-Diisohexadecanoyl-sn-glycerol + ATP => ADP + H+ + 1,2-diisohexadecanoyl-sn-glycerol 3-phosphate (14-methyl-pentadecanoyl, iso-C16) | cytoplasm | 2.7.1.107 | HPBCS100H1_RS02880 or WP_001279239.1 | -
isopentadecanoyl-Diacylglycerol kinase | 1,2-Diisopentadecanoyl-sn-glycerol + ATP => ADP + H+ + 1,2-diisopentadecanoyl-sn-glycerol 3-phosphate (13-methyl-tetradecanoyl, iso-C15) | cytoplasm | 2.7.1.107 | HPBCS100H1_RS02880 or WP_001279239.1 | -
isotetradecanoyl-Diacylglycerol kinase | 1,2-Diisotetradecanoyl-sn-glycerol + ATP => ADP + H+ + 1,2-diisotetradecanoyl-sn-glycerol 3-phosphate (12-methyl-tridecanoyl, iso-C14) | cytoplasm | 2.7.1.107 | HPBCS100H1_RS02880 or WP_001279239.1 | -
Phosphoethanolamine Cytidyltransferase | CTP + O-phosphonatoethanaminium(1-) + H+ => CDP-ethanolamine(1-) + Diphosphate | cytoplasm | 2.7.7.14 | HPBCS100H1_RS03975 | -
Alkyl Acylglycerol Phosphoethanolamine Transferase | 1-alkyl 2-acylglycerol + CDP-ethanolamine(1-) + H+ => 1-alkyl 2-acylglycerol 3-phosphoethanolamine + CMP + H2O | cytoplasm | - | WP_000967141.1 or HPBCS100H1_RS06710 | -

Genes: WP_001199023.1, HPBCS100H1_RS06440, WP_000841233.1, HPBCS100H1_RS06175, WP_000967141.1, HPBCS100H1_RS06710, WP_000339226.1, HPBCS100H1_RS00500, HPBCS100H1_RS00730, HPBCS100H1_RS01350, WP_001279239.1, HPBCS100H1_RS02880, HPBCS100H1_RS01480, WP_000656907.1, HPBCS100H1_RS03975, WP_025447002.1, HPBCS100H1_RS05335, HPBCS100H1_RS01405, HPBCS100H1_RS07620, WP_000401711.1, HPBCS100H1_RS04605, WP_000491938.1, HPBCS100H1_RS06365, WP_000688356.1, HPBCS100H1_RS04285, WP_000357320.1, HPBCS100H1_RS00115, HPBCS100H1_RS02575, WP_001987495.1, WP_000226145.1, WP_001122188.1, HPBCS100H1_RS02295

Subsystem: Glycerophospholipid metabolism